Cardiolipin Biosynthesis CL(i-13:0/17:0/i-20:0/21:0) (SMP0237353)

Organism: Homo sapiens
Category: Metabolite Pathway / Metabolic

Summary
Cardiolipin (CL) is an important component of the inner mitochondrial membrane where it constitutes about 20% of the total lipid composition. It is essential for the optimal function of numerous enzymes that are involved in mitochondrial energy metabolism (Wikipedia). Cardiolipin biosynthesis occurs mainly in the mitochondria, but there also exists an alternative synthesis route for CDP-diacylglycerol that takes place in the endoplasmic reticulum. This second route may supplement this pathway. All membrane-localized enzymes are coloured dark green in the image. First, dihydroxyacetone phosphate (or glycerone phosphate) from glycolysis is used by the cytosolic enzyme glycerol-3-phosphate dehydrogenase [NAD(+)] to synthesize sn-glycerol 3-phosphate. Second, the mitochondrial outer membrane enzyme glycerol-3-phosphate acyltransferase esterifies an acyl-group to the sn-1 position of sn-glycerol 3-phosphate to form 1-acyl-sn-glycerol 3-phosphate (lysophosphatidic acid or LPA). Third, the enzyme 1-acyl-sn-glycerol-3-phosphate acyltransferase converts LPA into phosphatidic acid (PA or 1,2-diacyl-sn-glycerol 3-phosphate) by esterifying an acyl-group to the sn-2 position of the glycerol backbone. PA is then transferred to the inner mitochondrial membrane to continue cardiolipin synthesis. Fourth, magnesium-dependent phosphatidate cytidylyltransferase catalyzes the conversion of PA into CDP-diacylglycerol. Fifth, CDP-diacylglycerol--glycerol-3-phosphate 3-phosphatidyltransferase synthesizes phosphatidylglycerophosphate (PGP). Sixth, phosphatidylglycerophosphatase and protein-tyrosine phosphatase dephosphorylates PGP to form phosphatidylglycerol (PG). Last, cardiolipin synthase catalyzes the synthesis of cardiolipin by transferring a phosphatidyl group from a second CDP-diacylglycerol to PG. It requires a divalent metal cation cofactor.

Proteins
Glycerol-3-phosphate dehydrogenase [NAD(+)], cytoplasmic (GPD1, P21695); 1-Acyl-sn-glycerol-3-phosphate acyltransferase epsilon (AGPAT5, Q9NUQ2); Phosphatidate cytidylyltransferase 2 (CDS2, O95674); CDP-diacylglycerol--glycerol-3-phosphate 3-phosphatidyltransferase, mitochondrial (PGS1, Q32NB8); Phosphatidylglycerophosphatase and protein-tyrosine phosphatase 1 (PTPMT1, Q8WUK0); Cardiolipin synthase (CRLS1, Q9UJA2); Glycerol-3-phosphate acyltransferase

Genes in the diagram
GPAM

Metabolites
Coenzyme A; Cytidine monophosphate; Cytidine triphosphate; Dihydroxyacetone phosphate; Glycerol 3-phosphate; Heptadecanoyl-CoA; Hydrogen Ion; Isotridecanoyl-CoA; LysoPA(i-13:0/0:0); NAD; NADH; PG(16:0/16:0); Phosphate; Pyrophosphate; Water

Reactions among these elements
1. Dihydroxyacetone phosphate + NADH => Glycerol 3-phosphate + NAD; catalysed by Glycerol-3-phosphate dehydrogenase [NAD(+)], cytoplasmic (GPD1)
2. Isotridecanoyl-CoA + Glycerol 3-phosphate => Coenzyme A + LysoPA(i-13:0/0:0); catalysed by Glycerol-3-phosphate acyltransferase (GPAM)

References
PMID 16678169, PMID 21173190, PMID 22409430, PMID 18238778, PMID 16460752, PMID 24549054, PMID 7772607, PMID 14702039, PMID 17974005